One subsystem of AGORA 1.03 Bacillus timonensis 10403023, a genome-scale metabolic model of Bacillus timonensis 10403023: 10 reactions and 18 genes.

- 2-Dehydro-3-deoxy-D-galactonate 6-phosphate <-> Glyceraldehyde 3-phosphate + pyruvate in the cytosol. 2-dehydro-3-deoxy-6-phosphogalactonate aldolase (EC 4.1.2.21, 4.1.2.55), encoded by g.23344.CDS.4148.
- D-Tagatose 1,6-biphosphate <-> Dihydroxyacetone phosphate + Glyceraldehyde 3-phosphate in the cytosol. Tagatose-bisphosphate aldolase (EC 4.1.2.40), encoded by g.23344.CDS.845.
- 6-Phospho-D-galactose <-> D-Tagatose 6-phosphate in the cytosol. galactose-6-phosphate isomerase, encoded by g.23344.CDS.3822.
- Galactitol 1-phosphate + NAD+ <-> H+ + NADH + D-Tagatose 6-phosphate in the cytosol. Galactitol-1-phosphate dehydrogenase (EC 1.1.1.251, 1.1.1.), encoded by g.23344.CDS.586 or g.23344.CDS.586.
- H2O + Lactose -> D-Galactose + D-glucose in the cytosol. b-galactosidase (EC 3.2.1.108, 3.2.1.23), encoded by (g.23344.CDS.3647 or g.23344.CDS.3615 or g.23344.CDS.2036) or (g.23344.CDS.3615 or g.23344.CDS.3647 or g.23344.CDS.2036).
- ATP + D-Galactose -> ADP + (2R,3R,4S,5R,6R)-3,4,5-trihydroxy-6-(hydroxymethyl)oxan-2-yl phosphate + H+ in the cytosol. Galactokinase, encoded by g.23344.CDS.2161.
- (2R,3R,4S,5R,6R)-3,4,5-trihydroxy-6-(hydroxymethyl)oxan-2-yl phosphate + H+ + UTP <-> Diphosphate + UDP-D-galactose(2-) in the cytosol. Galactose-1-Phosphate Uridylyltransferase (EC 2.7.7.10, 2.7.7.64), encoded by g.23344.CDS.2904.
- UDPglucose <-> UDP-D-galactose(2-) in the cytosol. UDPglucose 4-Epimerase (EC 5.1.3.2), encoded by g.23344.CDS.3176 or g.23344.CDS.1372 or g.23344.CDS.2645 or g.23344.CDS.2902 or g.23344.CDS.4338 or g.23344.CDS.2554.
- (2R,3R,4S,5R,6R)-3,4,5-trihydroxy-6-(hydroxymethyl)oxan-2-yl phosphate + UDPglucose <-> D-Glucose 1-phosphate + UDP-D-galactose(2-) in the cytosol. UDPglucose-Hexose-1-Phosphate Uridylyltransferase (EC 2.7.7.12), no gene assigned.
- D-Glucose 1-phosphate + H+ + UTP <-> Diphosphate + UDPglucose in the cytosol. UTP-Glucose-1-Phosphate Uridylyltransferase, encoded by g.23344.CDS.3817 or g.23344.CDS.2234 or g.23344.CDS.2481.

Genes: g.23344.CDS.4148, g.23344.CDS.3822, g.23344.CDS.2161, g.23344.CDS.2904, g.23344.CDS.3817, g.23344.CDS.2234, g.23344.CDS.2481, g.23344.CDS.586, g.23344.CDS.3647, g.23344.CDS.3615, g.23344.CDS.2036, g.23344.CDS.845, g.23344.CDS.3176, g.23344.CDS.1372, g.23344.CDS.2645, g.23344.CDS.2902, g.23344.CDS.4338, g.23344.CDS.2554

Subsystem: Galactose metabolism